One subsystem of Generated by homology with MetaCyc database (JunGeng/Microbiota-D3), a genome-scale metabolic model of an organism or community that the file does not name: 4 reactions and 3 genes.

1. inosine monophosphate cyclohydrolase;IMP cyclohydrolase, EC 3.5.4.10
   IMP + H2O <=> 5-formamido-1-(5-phospho-D-ribosyl)-imidazole-4-carboxamide  (system)
   Genes: WP_004461875.1
   Rhea 18448; KEGG R01127

2. phosphoribosylaminoimidazolecarboxamide formyltransferase;AICAR transformylase;aminoimidazole carboxamide ribonucleotide formyltransferase, EC 2.1.2.3
   5-amino-1-(5-phospho-D-ribosyl)imidazole-4-carboxamide + FORMYL-THF-GLU-N <=> 5-formamido-1-(5-phospho-D-ribosyl)-imidazole-4-carboxamide + H4PteGlun  (system)
   Genes: WP_004461875.1
   Rhea 22195; KEGG R04560

3. phosphoribosylaminoimidazole-succinocarboxamide synthase;phosphoribosylamidoimidazole-succinocarboxamide synthetase, EC 6.3.2.6
   ATP + L-aspartate + 5-amino-1-(5-phospho-D-ribosyl)imidazole-4-carboxylate => ADP + 5'-phosphoribosyl-4-(N-succinocarboxamide)-5-aminoimidazole + H+ + phosphate  (system)
   Genes: WP_003504354.1
   Rhea 22628; KEGG R04591

4. adenylosuccinate lyase;SAICAR lyase;5'-phosphoribosyl-4-(N-succinocarboxamide)-5-aminoimidazole lyase, EC 4.3.2.2
   5'-phosphoribosyl-4-(N-succinocarboxamide)-5-aminoimidazole <=> 5-amino-1-(5-phospho-D-ribosyl)imidazole-4-carboxamide + fumarate  (system)
   Genes: WP_003504356.1
   Rhea 23923; KEGG R04559

Genes: WP_004461875.1, WP_003504356.1, WP_003504354.1

Subsystem: inosine-5'-phosphate biosynthesis I